# Metabolic pathways - Desulfoglaeba alkanexedens (part 5 of 6)
KEGG pathway dax01100
Organism: Desulfoglaeba alkanexedens (Prokaryotes > Bacteria > Thermodesulfobacteriota > Desulfoglaeba)
The steps and any description are KEGG's general ones. This genome's genes are matched to them by orthology.

## Further reactions
  Nitrogen <=> Ammonia. 16 ATP + Nitrogen + 8 Reduced ferredoxin + 8 H+ + 16 H2O <=> 16 Orthophosphate + 16 ADP + 8 Oxidized ferredoxin + 2 Ammonia + Hydrogen (R05185, EC 1.18.6.1). Catalysed by nitrogenase molybdenum-iron protein alpha chain: FDQ92_12240; nitrogenase iron protein NifH: FDQ92_12260; nitrogenase molybdenum-iron protein beta chain: FDQ92_12235.
  Hydroxylamine <=> Nitrite. Hydroxylamine + H2O + 4 Ferricytochrome c <=> Nitrite + 4 Ferrocytochrome c + 5 H+ (R10164, EC 1.7.2.6). Catalysed by hydroxylamine dehydrogenase: FDQ92_05200, FDQ92_07200.
  Acetate <=> Acetyl-CoA. ATP + Acetate + CoA <=> AMP + Diphosphate + Acetyl-CoA (R00235, EC 6.2.1.1). Catalysed by acetyl-CoA synthetase: acs (FDQ92_14975).
  Acetyl-CoA <=> 5-Methyl-5,6,7,8-tetrahydromethanopterin. Acetyl-CoA + 5,6,7,8-Tetrahydromethanopterin <=> CoA + 5-Methyl-5,6,7,8-tetrahydromethanopterin + CO (R09096). Catalysed by acetyl-CoA decarbonylase/synthase, CODH/ACS complex subunit delta: FDQ92_06250; acetyl-CoA decarbonylase/synthase, CODH/ACS complex subunit gamma: FDQ92_06235.
  Thiamin monophosphate <=> Thiamine. Thiamin monophosphate + H2O <=> Thiamine + Orthophosphate (R02135, EC 3.1.3.1). Catalysed by alkaline phosphatase: FDQ92_13955.
  7,8-Dihydroneopterin 3'-triphosphate <=> 6-Pyruvoyltetrahydropterin. 7,8-Dihydroneopterin 3'-triphosphate <=> 6-Pyruvoyltetrahydropterin + Triphosphate (R04286, EC 4.2.3.12). Catalysed by 6-pyruvoyltetrahydropterin/6-carboxytetrahydropterin synthase: queD.
  (5-Formylfuran-3-yl)methyl phosphate <=> [5-(Aminomethyl)furan-3-yl]methyl phosphate. (5-Formylfuran-3-yl)methyl phosphate + L-Alanine <=> [5-(Aminomethyl)furan-3-yl]methyl phosphate + Pyruvate (R11038, EC 2.6.1.108). Catalysed by (5-formylfuran-3-yl)methyl phosphate transaminase: FDQ92_12000.
  Ammonia <=> L-Glutamine. ATP + L-Glutamate + Ammonia <=> ADP + Orthophosphate + L-Glutamine (R00253, EC 6.3.1.2). Catalysed by glutamine synthetase: glnA (FDQ92_10360).
  (2R)-3-Sulfolactate <=> 3-Sulfopyruvate. (2R)-3-Sulfolactate + NAD+ <=> 3-Sulfopyruvate + NADH + H+ (R07136, EC 1.1.1.37). Catalysed by malate dehydrogenase: mdh.
  D-Glyceraldehyde <=> D-Glycerate. D-Glyceraldehyde + H2O + Oxidized ferredoxin <=> D-Glycerate + H+ + Reduced ferredoxin (R08571, EC 1.2.7.5). Catalysed by aldehyde:ferredoxin oxidoreductase: FDQ92_01480, FDQ92_02485.
  L-Tyrosine <=> 3-(4-Hydroxyphenyl)pyruvate. L-Tyrosine + 2-Oxoglutarate <=> 3-(4-Hydroxyphenyl)pyruvate + L-Glutamate (R00734, EC 2.6.1.1, 2.6.1.9). Catalysed by aspartate aminotransferase: FDQ92_01625; histidinol-phosphate aminotransferase: FDQ92_08295; aspartate aminotransferase: FDQ92_14585.
  UDP-glucose <=> Amylose. UDP-glucose + Amylose <=> UDP + Amylose (R00292, EC 2.4.1.11). Catalysed by glycogen synthase: FDQ92_03770.
  GTP <=> (8S)-3',8-Cyclo-7,8-dihydroguanosine 5'-triphosphate. GTP + S-Adenosyl-L-methionine + Reduced acceptor <=> (8S)-3',8-Cyclo-7,8-dihydroguanosine 5'-triphosphate + 5'-Deoxyadenosine + L-Methionine + Acceptor (R09394, EC 4.1.99.22). Catalysed by GTP 3',8-cyclase: moaA (FDQ92_14275).
  (8S)-3',8-Cyclo-7,8-dihydroguanosine 5'-triphosphate <=> Precursor Z. (8S)-3',8-Cyclo-7,8-dihydroguanosine 5'-triphosphate + H2O <=> Precursor Z + Diphosphate (R11372, EC 4.6.1.17). Catalysed by cyclic pyranopterin monophosphate synthase: moaC (FDQ92_06435).
  Adenylated molybdopterin <=> Molybdoenzyme molybdenum cofactor. Adenylated molybdopterin + Molybdate <=> Molybdoenzyme molybdenum cofactor + AMP + H2O (R09735, EC 2.10.1.1). Catalysed by molybdopterin molybdotransferase: FDQ92_08475, FDQ92_09730, FDQ92_10235.
  8-Amino-7-(carboxyamino)nonanoate <=> Dethiobiotin. 8-Amino-7-(carboxyamino)nonanoate + ATP <=> Dethiobiotin + ADP + Orthophosphate (R12934, EC 6.3.3.3). Catalysed by dethiobiotin synthetase: bioD.
  CDP-glucose <=> CDP-4-dehydro-6-deoxy-D-glucose. CDP-glucose <=> CDP-4-dehydro-6-deoxy-D-glucose + H2O (R02426, EC 4.2.1.45). Catalysed by CDP-glucose 4,6-dehydratase: rfbG (FDQ92_00550).
  UDP-N-acetyl-alpha-D-glucosamine <=> UDP-N-acetyl-2-amino-2-deoxy-D-glucuronate. UDP-N-acetyl-alpha-D-glucosamine + 2 NAD+ + H2O <=> UDP-N-acetyl-2-amino-2-deoxy-D-glucuronate + 2 NADH + 2 H+ (R00421, EC 1.1.1.136). Catalysed by UDP-N-acetyl-D-glucosamine dehydrogenase: FDQ92_06500.
  UDP-2-acetamido-2-deoxy-alpha-D-ribo-hex-3-uluronate <=> UDP-2-acetamido-3-amino-2,3-dideoxy-alpha-D-glucuronate. UDP-2-acetamido-2-deoxy-alpha-D-ribo-hex-3-uluronate + L-Glutamate <=> UDP-2-acetamido-3-amino-2,3-dideoxy-alpha-D-glucuronate + 2-Oxoglutarate (R10141, EC 2.6.1.98). Catalysed by UDP-2-acetamido-2-deoxy-ribo-hexuluronate aminotransferase: FDQ92_14475.
  Decaprenol phosphate + UDP-N-acetyl-D-glucosamine <=> GlcNAc-pyrophosphoryldecaprenol. UDP-N-acetyl-D-glucosamine + Decaprenol phosphate <=> UMP + GlcNAc-pyrophosphoryldecaprenol (R12075, EC 2.7.8.35). Catalysed by UDP-GlcNAc:undecaprenyl-phosphate/decaprenyl-phosphate GlcNAc-1-phosphate transferase: FDQ92_03745.
  1D-myo-Inositol 3-phosphate <=> myo-Inositol. 1D-myo-Inositol 3-phosphate + H2O <=> myo-Inositol + Orthophosphate (R01187, EC 3.1.3.25). Catalysed by myo-inositol-1(or 4)-monophosphatase: FDQ92_08310.
  Dihydrolipoylprotein <=> Lipoylprotein. Dihydrolipoylprotein + NAD+ <=> Lipoylprotein + NADH + H+ (R03815, EC 1.8.1.4). Catalysed by dihydrolipoyl dehydrogenase: lpdA.
  sn-Glycerol 3-phosphate <=> 1-Acyl-sn-glycerol 3-phosphate. sn-Glycerol 3-phosphate + Acyl-CoA <=> 1-Acyl-sn-glycerol 3-phosphate + CoA (R00851, EC 2.3.1.15). Catalysed by glycerol-3-phosphate O-acyltransferase: FDQ92_04425.
  1-Acyl-sn-glycerol 3-phosphate <=> Phosphatidate. Phosphatidate + CoA <=> 1-Acyl-sn-glycerol 3-phosphate + Acyl-CoA (R02241, EC 2.3.1.51). Catalysed by 1-acyl-sn-glycerol-3-phosphate acyltransferase: FDQ92_09350.
  (S)-1-Pyrroline-5-carboxylate <=> L-Proline. L-Proline + NAD+ <=> (S)-1-Pyrroline-5-carboxylate + NADH + H+ (R01248, EC 1.5.1.2). Catalysed by pyrroline-5-carboxylate reductase: proC.
  N-Acetylmuramate <=> N-Acetylmuramic acid alpha-1-phosphate. N-Acetylmuramate + ATP <=> N-Acetylmuramic acid alpha-1-phosphate + ADP (R11024, EC 2.7.1.221). Catalysed by N-acetylmuramate 1-kinase: FDQ92_12630.
  Chorismate <=> Prephenate (R01715, EC 5.4.99.5). Catalysed by chorismate mutase / prephenate dehydratase: pheA (FDQ92_13995).
  Prephenate <=> Phenylpyruvate. Prephenate <=> Phenylpyruvate + H2O + CO2 (R01373, EC 4.2.1.51). Catalysed by chorismate mutase / prephenate dehydratase: pheA.
  Phenylpyruvate <=> L-Phenylalanine. L-Phenylalanine + 2-Oxoglutarate <=> Phenylpyruvate + L-Glutamate (R00694, EC 2.6.1.1, 2.6.1.9). Catalysed by aspartate aminotransferase: FDQ92_01625; histidinol-phosphate aminotransferase: FDQ92_08295; aspartate aminotransferase: FDQ92_14585.
  Succinate semialdehyde <=> Succinate. Succinate semialdehyde + NAD+ + H2O <=> Succinate + NADH + H+ (R00713, EC 1.2.1.16). Catalysed by succinate-semialdehyde dehydrogenase / glutarate-semialdehyde dehydrogenase: FDQ92_08460.
  Succinate semialdehyde <=> Succinate. Succinate semialdehyde + NADP+ + H2O <=> Succinate + NADPH + H+ (R00714, EC 1.2.1.16, 1.2.1.79). Catalysed by succinate-semialdehyde dehydrogenase / glutarate-semialdehyde dehydrogenase: FDQ92_08460.
  alpha-D-Glucose 6-phosphate <=> D-Glucose 1-phosphate. D-Glucose 1-phosphate <=> alpha-D-Glucose 6-phosphate (R00959, EC 5.4.2.2). Catalysed by phosphoglucomutase: FDQ92_06690; phosphomannomutase / phosphoglucomutase: FDQ92_06505.
  L-Arogenate <=> L-Phenylalanine. L-Arogenate <=> L-Phenylalanine + H2O + CO2 (R00691, EC 4.2.1.51). Catalysed by chorismate mutase / prephenate dehydratase: pheA.
  UDP-D-xylose <=> UDP-L-arabinose. UDP-L-arabinose <=> UDP-D-xylose (R01473, EC 5.1.3.5). Catalysed by UDP-arabinose 4-epimerase: galE (FDQ92_04960).
  CO <=> Acetyl-CoA. Acetyl-CoA + Tetrahydrosarcinapterin <=> CoA + 5-Methyl-H4SPT + CO (R10219). Catalysed by acetyl-CoA decarbonylase/synthase, CODH/ACS complex subunit delta: FDQ92_06250; acetyl-CoA decarbonylase/synthase, CODH/ACS complex subunit gamma: FDQ92_06235.
  UDP-glucuronate <=> UDP-D-galacturonate (R01385, EC 5.1.3.6). Catalysed by UDP-glucuronate 4-epimerase: FDQ92_00155.
  UDP-N-acetyl-alpha-D-glucosamine <=> UDP-N-acetyl-D-mannosamine (R00420, EC 5.1.3.14). Catalysed by UDP-N-acetylglucosamine 2-epimerase (non-hydrolysing): FDQ92_00580.
  Hexadecanoic acid <=> Palmitoyl-CoA. ATP + Hexadecanoic acid + CoA <=> AMP + Palmitoyl-CoA + Diphosphate (R01280, EC 6.2.1.3). Catalysed by long-chain-fatty-acid---CoA ligase: FDQ92_06665, FDQ92_10925.
  Ubiquinone + NADH + H+ => Ubiquinol + NAD+. Ubiquinone + NADH + H+ + 4 H+ <=> Ubiquinol + NAD+ + 4 H+ (R11945, EC 7.1.1.2). Catalysed by NADH-quinone oxidoreductase subunit A: FDQ92_01155; NADH-quinone oxidoreductase subunit B: FDQ92_01150, FDQ92_04240; NADH-quinone oxidoreductase subunit C: FDQ92_01145, FDQ92_04235; NADH-quinone oxidoreductase subunit D: nuoD (FDQ92_01140), FDQ92_04230; NADH-quinone oxidoreductase subunit E: nuoE (FDQ92_12710); NADH-quinone oxidoreductase subunit F: FDQ92_04250, FDQ92_10095, FDQ92_12705; NADH-quinone oxidoreductase subunit H: nuoH (FDQ92_01130), nuoH (FDQ92_04225); NADH-quinone oxidoreductase subunit I: FDQ92_01125, FDQ92_04220; NADH-quinone oxidoreductase subunit J: FDQ92_01120, FDQ92_04215; NADH-quinone oxidoreductase subunit K: nuoK (FDQ92_01115), nuoK (FDQ92_04210); NADH-quinone oxidoreductase subunit L: nuoL (FDQ92_01110), FDQ92_04205; NADH-quinone oxidoreductase subunit M: FDQ92_01105, FDQ92_04200; NADH-quinone oxidoreductase subunit N: FDQ92_01100, FDQ92_04195; NAD(P)H-quinone oxidoreductase subunit 3: FDQ92_04245; bidirectional [NiFe] hydrogenase diaphorase subunit: FDQ92_12700.
  D-Ribose 5-phosphate <=> 5-Phospho-alpha-D-ribose 1-diphosphate. ATP + D-Ribose 5-phosphate <=> AMP + 5-Phospho-alpha-D-ribose 1-diphosphate (R01049, EC 2.7.6.1). Catalysed by ribose-phosphate pyrophosphokinase: FDQ92_03035, FDQ92_05425.
  2-Oxoadipate <=> Glutaryl-CoA. 2-Oxoadipate + CoA + NAD+ <=> Glutaryl-CoA + CO2 + NADH + H+ (R01933, EC 1.2.1.-). Catalysed by dihydrolipoyl dehydrogenase: lpdA; 2-oxoglutarate dehydrogenase E2 component (dihydrolipoamide succinyltransferase): odhB.
  Malonyl-[acyl-carrier protein] + Hexadecanoyl-[acp] <=> 3-Oxostearoyl-[acp]. Hexadecanoyl-[acp] + Malonyl-[acyl-carrier protein] <=> 3-Oxostearoyl-[acp] + Acyl-carrier protein + CO2 (R07762, EC 2.3.1.179). Catalysed by 3-oxoacyl-[acyl-carrier-protein] synthase II: FDQ92_08985, fabF.
  3-Oxostearoyl-[acp] <=> (3R)-3-Hydroxyoctadecanoyl-[acyl-carrier protein]. 3-Oxostearoyl-[acp] + NADPH + H+ <=> (3R)-3-Hydroxyoctadecanoyl-[acyl-carrier protein] + NADP+ (R07763, EC 1.1.1.100). Catalysed by 3-oxoacyl-[acyl-carrier protein] reductase: FDQ92_08975, fabG, FDQ92_10945.
  (3R)-3-Hydroxyoctadecanoyl-[acyl-carrier protein] <=> (2E)-Octadecenoyl-[acp]. (3R)-3-Hydroxyoctadecanoyl-[acyl-carrier protein] <=> (2E)-Octadecenoyl-[acp] + H2O (R07764, EC 2.3.1.-, 4.2.1.-). Catalysed by 3-hydroxyacyl-[acyl-carrier-protein] dehydratase: FDQ92_08970, fabZ.
  (2E)-Octadecenoyl-[acp] <=> Octadecanoyl-[acyl-carrier protein]. (2E)-Octadecenoyl-[acp] + NADH + H+ <=> Octadecanoyl-[acyl-carrier protein] + NAD+ (R07765, EC 1.3.1.9). Catalysed by enoyl-[acyl-carrier protein] reductase II: FDQ92_13165.
  Retinol <=> Retinal. Retinol + NAD+ <=> Retinal + NADH + H+ (R02124, EC 1.1.1.1). Catalysed by alcohol dehydrogenase, propanol-preferring: FDQ92_11975.
  CoA <=> Acyl-carrier protein. CoA + Apo-[acyl-carrier protein] <=> Adenosine 3',5'-bisphosphate + Acyl-carrier protein (R01625, EC 2.7.8.7). Catalysed by holo-[acyl-carrier protein] synthase: acpS (FDQ92_02380).
  Acetoacetyl-CoA <=> Acetoacetate. ATP + Acetoacetate + CoA <=> AMP + Diphosphate + Acetoacetyl-CoA (R01357, EC 6.2.1.16). Catalysed by acetoacetyl-CoA synthetase: FDQ92_04870.
  Acetoacetyl-CoA <=> (S)-3-Hydroxybutanoyl-CoA. (S)-3-Hydroxybutanoyl-CoA + NADP+ <=> Acetoacetyl-CoA + NADPH + H+ (R01976, EC 1.1.1.157). Catalysed by 3-hydroxybutyryl-CoA dehydrogenase: FDQ92_08770.
  (S)-3-Hydroxybutanoyl-CoA <=> (R)-3-Hydroxybutanoyl-CoA (R03276, EC 5.1.2.3). Catalysed by 3-hydroxyacyl-CoA dehydrogenase / enoyl-CoA hydratase / 3-hydroxybutyryl-CoA epimerase: FDQ92_13120.
  L-Glutamate <=> L-Glutamine. L-Glutamine + H2O <=> L-Glutamate + Ammonia (R00256, EC 3.5.1.2, 6.3.5.5). Catalysed by carbamoyl-phosphate synthase large subunit: carB; carbamoyl-phosphate synthase small subunit: carA; phosphoribosylformylglycinamidine synthase subunit PurQ / glutaminase: FDQ92_14465.
  2-Oxoglutarate <=> L-Glutamate. 2 L-Glutamate + NADP+ <=> L-Glutamine + 2-Oxoglutarate + NADPH + H+ (R00114, EC 1.4.1.13). Catalysed by glutamate synthase (NADPH) large chain: FDQ92_10380; glutamate synthase (NADPH) small chain: gltA.
  (4R)-4-Hydroxy-2-oxoglutarate <=> L-erythro-4-Hydroxyglutamate. L-erythro-4-Hydroxyglutamate + 2-Oxoglutarate <=> (4R)-4-Hydroxy-2-oxoglutarate + L-Glutamate (R05052, EC 2.6.1.1). Catalysed by aspartate aminotransferase: FDQ92_01625; aspartate aminotransferase: FDQ92_14585.
  Glyoxylate <=> Glycolate. Glycolate + Acceptor <=> Glyoxylate + Reduced acceptor (R00476, EC 1.1.99.14). Catalysed by glycolate dehydrogenase FAD-linked subunit: FDQ92_00390; glycolate dehydrogenase iron-sulfur subunit: FDQ92_13830.
  Ammonia <=> Hydroxylamine. Ammonia + NAD+ + H2O <=> Hydroxylamine + NADH + H+ (R00143, EC 1.7.99.1). Catalysed by hydroxylamine reductase: hcp (FDQ92_02330).
  Acetate <=> Acetyl adenylate. ATP + Acetate <=> Diphosphate + Acetyl adenylate (R00316, EC 6.2.1.1). Catalysed by acetyl-CoA synthetase: acs.
  Acetyl adenylate <=> Acetyl-CoA. Acetyl adenylate + CoA <=> AMP + Acetyl-CoA (R00236, EC 6.2.1.1). Catalysed by acetyl-CoA synthetase: acs.
  Methylphosphonate <=> alpha-D-Ribose 1-methylphosphonate 5-triphosphate. ATP + Methylphosphonate <=> alpha-D-Ribose 1-methylphosphonate 5-triphosphate + Adenine (R10185, EC 2.7.8.37). Catalysed by alpha-D-ribose 1-methylphosphonate 5-triphosphate synthase subunit PhnL: phnL (FDQ92_02805); alpha-D-ribose 1-methylphosphonate 5-triphosphate synthase subunit PhnI: FDQ92_02820; alpha-D-ribose 1-methylphosphonate 5-triphosphate synthase subunit PhnH: phnH (FDQ92_02825); alpha-D-ribose 1-methylphosphonate 5-triphosphate synthase subunit PhnG: phnG (FDQ92_02830).
  alpha-D-Ribose 1-methylphosphonate 5-triphosphate <=> alpha-D-Ribose 1-methylphosphonate 5-phosphate. alpha-D-Ribose 1-methylphosphonate 5-triphosphate + H2O <=> alpha-D-Ribose 1-methylphosphonate 5-phosphate + Diphosphate (R10186, EC 3.6.1.63). Catalysed by alpha-D-ribose 1-methylphosphonate 5-triphosphate diphosphatase: FDQ92_02845.
  alpha-D-Ribose 1-methylphosphonate 5-phosphate <=> alpha-D-Ribose 1,2-cyclic phosphate 5-phosphate. alpha-D-Ribose 1-methylphosphonate 5-phosphate + S-Adenosyl-L-methionine + Reduced acceptor <=> alpha-D-Ribose 1,2-cyclic phosphate 5-phosphate + Methane + L-Methionine + 5'-Deoxyadenosine + Acceptor (R10204, EC 4.7.1.1). Catalysed by alpha-D-ribose 1-methylphosphonate 5-phosphate C-P lyase: FDQ92_02815.
  Acetyl phosphate <=> Acetate. Acetyl phosphate + H2O <=> Acetate + Orthophosphate (R00317, EC 3.6.1.7). Catalysed by acylphosphatase: FDQ92_08870.
  L-Cysteate <=> 3-Sulfopyruvate. L-Cysteate + 2-Oxoglutarate <=> 3-Sulfopyruvate + L-Glutamate (R02433, EC 2.6.1.1). Catalysed by aspartate aminotransferase: FDQ92_01625; aspartate aminotransferase: FDQ92_14585.
  D-Alanine <=> D-Alanyl-D-alanine. ATP + 2 D-Alanine <=> ADP + Orthophosphate + D-Alanyl-D-alanine (R01150, EC 6.3.2.4). Catalysed by D-alanine-D-alanine ligase: FDQ92_04145, FDQ92_09200.
  3-Sulfinylpyruvate <=> 3-Sulfino-L-alanine. 3-Sulfino-L-alanine + 2-Oxoglutarate <=> 3-Sulfinylpyruvate + L-Glutamate (R02619, EC 2.6.1.1). Catalysed by aspartate aminotransferase: FDQ92_01625; aspartate aminotransferase: FDQ92_14585.
  L-Cysteine + [Enzyme]-cysteine <=> [Enzyme]-S-sulfanylcysteine. [Enzyme]-cysteine + L-Cysteine <=> [Enzyme]-S-sulfanylcysteine + L-Alanine (R07460, EC 2.8.1.7). Catalysed by cysteine desulfurase: FDQ92_04970, FDQ92_09260.
  Mercaptopyruvate <=> L-Cysteine. L-Cysteine + 2-Oxoglutarate <=> Mercaptopyruvate + Glutamate (R00896, EC 2.6.1.1). Catalysed by aspartate aminotransferase: FDQ92_01625; aspartate aminotransferase: FDQ92_14585.
  Phosphoenolpyruvate <=> Pyruvate. Nucleoside triphosphate + Pyruvate <=> NDP + Phosphoenolpyruvate (R02320, EC 2.7.1.40). Catalysed by pyruvate kinase: pyk.
  Oxaloacetate <=> L-Aspartate. L-Aspartate + H2O + Oxygen <=> Oxaloacetate + Ammonia + Hydrogen peroxide (R00357, EC 1.4.3.16). Catalysed by L-aspartate oxidase: nadB.
  L-Threonine O-3-phosphate <=> D-1-Aminopropan-2-ol O-phosphate. L-Threonine O-3-phosphate <=> D-1-Aminopropan-2-ol O-phosphate + CO2 (R06530, EC 4.1.1.81). Catalysed by threonine-phosphate decarboxylase: FDQ92_06565.
  2-Oxoglutarate <=> Succinyl-CoA. 2-Oxoglutarate + CoA + NAD+ <=> Succinyl-CoA + CO2 + NADH + H+ (R08549, EC 1.2.1.105). Catalysed by 2-oxoglutarate dehydrogenase E1 component: FDQ92_05620; dihydrolipoyl dehydrogenase: lpdA; 2-oxoglutarate dehydrogenase E2 component (dihydrolipoamide succinyltransferase): odhB.
  D-Glutamate <=> D-Glutamine. D-Glutamine + H2O <=> D-Glutamate + Ammonia (R01579, EC 3.5.1.2). Catalysed by phosphoribosylformylglycinamidine synthase subunit PurQ / glutaminase: FDQ92_14465.
  5'-Methylthioadenosine <=> 5'-S-Methyl-5'-thioinosine. 5'-Methylthioadenosine + H2O <=> 5'-S-Methyl-5'-thioinosine + Ammonia (R09660, EC 3.5.4.31). Catalysed by 5-methylthioadenosine/S-adenosylhomocysteine deaminase: FDQ92_00075, FDQ92_00080, FDQ92_15010, FDQ92_15015.
  2-Methylpropanoyl-CoA <=> 2-Methylprop-2-enoyl-CoA. 2-Methylpropanoyl-CoA + Acceptor <=> 2-Methylprop-2-enoyl-CoA + Reduced acceptor (R02661, EC 1.3.8.7). Catalysed by acyl-CoA dehydrogenase: FDQ92_13290.
  2-Methylprop-2-enoyl-CoA <=> (S)-3-Hydroxyisobutyryl-CoA. 2-Methylprop-2-enoyl-CoA + H2O <=> (S)-3-Hydroxyisobutyryl-CoA (R04224, EC 4.2.1.17). Catalysed by 3-hydroxyacyl-CoA dehydrogenase / enoyl-CoA hydratase / 3-hydroxybutyryl-CoA epimerase: FDQ92_13120.
  Itaconate <=> Itaconyl-CoA. ATP + Itaconate + CoA <=> ADP + Orthophosphate + Itaconyl-CoA (R02404, EC 6.2.1.5). Catalysed by succinyl-CoA synthetase alpha subunit: sucD; succinyl-CoA synthetase beta subunit: sucC.
  D-Fructose 6-phosphate <=> D-Fructose 1,6-bisphosphate. Diphosphate + D-Fructose 6-phosphate <=> Orthophosphate + D-Fructose 1,6-bisphosphate (R00764, EC 2.7.1.90). Catalysed by ATP-dependent phosphofructokinase / diphosphate-dependent phosphofructokinase: FDQ92_14730.
  GTP <=> Guanosine 3'-diphosphate 5'-triphosphate. ATP + GTP <=> AMP + Guanosine 3'-diphosphate 5'-triphosphate (R00429, EC 2.7.6.5). Catalysed by GTP diphosphokinase / guanosine-3',5'-bis(diphosphate) 3'-diphosphatase: FDQ92_02085, FDQ92_10510.
  Guanosine 3'-diphosphate 5'-triphosphate <=> Guanosine 3',5'-bis(diphosphate). Guanosine 3'-diphosphate 5'-triphosphate + H2O <=> Guanosine 3',5'-bis(diphosphate) + Orthophosphate (R03409, EC 3.6.1.11, 3.6.1.40). Catalysed by exopolyphosphatase / guanosine-5'-triphosphate,3'-diphosphate pyrophosphatase: FDQ92_08270.
  Guanosine 3',5'-bis(diphosphate) <=> GDP. Guanosine 3',5'-bis(diphosphate) + H2O <=> GDP + Diphosphate (R00336, EC 3.1.7.2). Catalysed by GTP diphosphokinase / guanosine-3',5'-bis(diphosphate) 3'-diphosphatase: FDQ92_02085, FDQ92_10510.
  GDP <=> GTP. GTP + Pyruvate <=> GDP + Phosphoenolpyruvate (R00430, EC 2.7.1.40). Catalysed by pyruvate kinase: pyk.
  Guanine <=> GMP. GMP + Diphosphate <=> Guanine + 5-Phospho-alpha-D-ribose 1-diphosphate (R01229, EC 2.4.2.8). Catalysed by hypoxanthine phosphoribosyltransferase: hpt (FDQ92_07040).
  Xanthine <=> Xanthosine 5'-phosphate. Xanthosine 5'-phosphate + Diphosphate <=> Xanthine + 5-Phospho-alpha-D-ribose 1-diphosphate (R02142, EC 2.4.2.8). Catalysed by hypoxanthine phosphoribosyltransferase: hpt.
  Xanthosine 5'-phosphate <=> Xanthosine. Xanthosine 5'-phosphate + H2O <=> Xanthosine + Orthophosphate (R02719, EC 3.1.3.5). Catalysed by 5'/3'-nucleotidase: surE; 5'-nucleotidase / UDP-sugar diphosphatase: FDQ92_12305.
  Xanthosine <=> Xanthine. Xanthosine + Orthophosphate <=> Xanthine + alpha-D-Ribose 1-phosphate (R02297, EC 2.4.2.1). Catalysed by purine-nucleoside phosphorylase: FDQ92_00070, FDQ92_15005.
  dGTP <=> dGMP. dGTP + H2O <=> dGMP + Diphosphate (R01855, EC 3.6.1.-). Catalysed by XTP/dITP diphosphohydrolase: FDQ92_14715.
  dGTP <=> Deoxyguanosine. dGTP + H2O <=> Deoxyguanosine + Triphosphate (R01856, EC 3.1.5.1). Catalysed by dGTPase: FDQ92_00100, FDQ92_15035.
  Deoxyguanosine <=> dGMP. dGMP + H2O <=> Deoxyguanosine + Orthophosphate (R01968, EC 3.1.3.5). Catalysed by 5'/3'-nucleotidase: surE; 5'-nucleotidase / UDP-sugar diphosphatase: FDQ92_12305.
  Deoxyguanosine <=> Guanine. Deoxyguanosine + Orthophosphate <=> Guanine + 2-Deoxy-D-ribose 1-phosphate (R01969, EC 2.4.2.1). Catalysed by purine-nucleoside phosphorylase: FDQ92_00070, FDQ92_15005.
  Folinic acid <=> 5,10-Methenyltetrahydrofolate. ATP + Folinic acid + H+ <=> ADP + Orthophosphate + 5,10-Methenyltetrahydrofolate (R02301, EC 6.3.3.2). Catalysed by 5-formyltetrahydrofolate cyclo-ligase: FDQ92_02700.
  Tetrahydrofolate <=> 10-Formyltetrahydrofolate. L-Methionyl-tRNA + 10-Formyltetrahydrofolate <=> Tetrahydrofolate + N-Formylmethionyl-tRNA (R03940, EC 2.1.2.9). Catalysed by methionyl-tRNA formyltransferase: FDQ92_08835.
  Tetrahydrofolate <=> 5,10-Methenyltetrahydrofolate. 5'-Phosphoribosylglycinamide + 5,10-Methenyltetrahydrofolate + H2O <=> 5'-Phosphoribosyl-N-formylglycinamide + Tetrahydrofolate (R04326, EC 2.1.2.2). Catalysed by phosphoribosylglycinamide formyltransferase 1: purN.
  Hydrogen sulfide <=> Thiosulfate. Thiosulfate + Menaquinol <=> Sulfite + Hydrogen sulfide + Menaquinone (R10149, EC 1.8.5.5). Catalysed by thiosulfate reductase / polysulfide reductase chain A: FDQ92_10105.
  Adenylyl sulfate <=> P1,P4-Bis(5'-adenosyl)tetraphosphate. Adenylyl sulfate + ATP <=> Sulfate + P1,P4-Bis(5'-adenosyl)tetraphosphate (R01618, EC 2.7.7.53). Catalysed by ATP adenylyltransferase: FDQ92_08245.
  AMP <=> Adenosine. ATP + Adenosine <=> ADP + AMP (R00185, EC 2.7.1.20). Catalysed by adenosine kinase: FDQ92_11455.
  Adenosine <=> Adenine. Adenosine + Orthophosphate <=> Adenine + alpha-D-Ribose 1-phosphate (R01561, EC 2.4.2.1). Catalysed by purine-nucleoside phosphorylase: FDQ92_00070, FDQ92_15005; purine-nucleoside/S-methyl-5'-thioadenosine phosphorylase / adenosine deaminase: pgeF.
  P1,P4-Bis(5'-adenosyl)tetraphosphate <=> ADP. ADP + ATP <=> Orthophosphate + P1,P4-Bis(5'-adenosyl)tetraphosphate (R00126, EC 2.7.7.53). Catalysed by ATP adenylyltransferase: FDQ92_08245.
  dATP <=> dADP. dATP + Pyruvate <=> dADP + Phosphoenolpyruvate (R01138, EC 2.7.1.40). Catalysed by pyruvate kinase: pyk.
  dADP <=> dAMP. ATP + dAMP <=> ADP + dADP (R01547, EC 2.7.4.3). Catalysed by adenylate kinase: FDQ92_01765.
  dAMP <=> Deoxyadenosine. dAMP + H2O <=> Deoxyadenosine + Orthophosphate (R02088, EC 3.1.3.5). Catalysed by 5'/3'-nucleotidase: surE; 5'-nucleotidase / UDP-sugar diphosphatase: FDQ92_12305.
  Deoxyadenosine <=> Adenine. Deoxyadenosine + Orthophosphate <=> Adenine + 2-Deoxy-D-ribose 1-phosphate (R02557, EC 2.4.2.1). Catalysed by purine-nucleoside phosphorylase: FDQ92_00070, FDQ92_15005.
  Cob(I)yrinate a,c diamide <=> Adenosyl cobyrinate a,c diamide. Cob(I)yrinate a,c diamide + ATP <=> Adenosyl cobyrinate a,c diamide + Triphosphate (R05220, EC 2.5.1.17). Catalysed by cob(I)alamin adenosyltransferase: FDQ92_07590; cob(I)alamin adenosyltransferase: cobO.
  Hypoxanthine <=> Adenine. Adenine + H2O <=> Hypoxanthine + Ammonia (R01244, EC 3.5.4.2). Catalysed by adenine deaminase: ade (FDQ92_14380).
  Hypoxanthine <=> Deoxyinosine. Deoxyinosine + Orthophosphate <=> Hypoxanthine + 2-Deoxy-D-ribose 1-phosphate (R02748, EC 2.4.2.1). Catalysed by purine-nucleoside phosphorylase: FDQ92_00070, FDQ92_15005.
  IMP <=> Hypoxanthine. IMP + Diphosphate <=> Hypoxanthine + 5-Phospho-alpha-D-ribose 1-diphosphate (R01132, EC 2.4.2.8). Catalysed by hypoxanthine phosphoribosyltransferase: hpt.
  Dimethylallyl diphosphate <=> tRNA containing 6-isopentenyladenosine. Dimethylallyl diphosphate + tRNA adenine <=> Diphosphate + tRNA containing 6-isopentenyladenosine (R01122, EC 2.5.1.75). Catalysed by tRNA dimethylallyltransferase: miaA (FDQ92_13740).
  2-Oxobutanoate <=> Propanoyl-CoA. 2 Oxidized ferredoxin + 2-Oxobutanoate + CoA <=> 2 Reduced ferredoxin + Propanoyl-CoA + CO2 + 2 H+ (R01199, EC 1.2.7.1). Catalysed by pyruvate ferredoxin oxidoreductase alpha subunit: porA; pyruvate ferredoxin oxidoreductase beta subunit: FDQ92_07720; pyruvate ferredoxin oxidoreductase delta subunit: FDQ92_07710; pyruvate ferredoxin oxidoreductase gamma subunit: FDQ92_07705.
  D-Fructose 1-phosphate <=> Glycerone phosphate. D-Fructose 1-phosphate <=> Glycerone phosphate + D-Glyceraldehyde (R02568, EC 4.1.2.13). Catalysed by fructose-bisphosphate aldolase, class II: FDQ92_02695.
  D-Mannose <=> D-Mannose 6-phosphate. Protein N(pi)-phospho-L-histidine + D-Mannose <=> Protein histidine + D-Mannose 6-phosphate (R02630, EC 2.7.1.191). Catalysed by mannose PTS system EIIA component: FDQ92_13345.
  beta-D-Glucose <=> beta-D-Glucose 6-phosphate. ATP + beta-D-Glucose <=> ADP + beta-D-Glucose 6-phosphate (R01600, EC 2.7.1.2). Catalysed by glucokinase: FDQ92_14270.
  CTP <=> CMP. CTP + H2O <=> CMP + Diphosphate (R00515, EC 3.6.1.-). Catalysed by nucleoside triphosphate pyrophosphatase: FDQ92_02010.
  CMP <=> Cytidine. CMP + H2O <=> Cytidine + Orthophosphate (R00511, EC 3.1.3.5). Catalysed by 5'/3'-nucleotidase: surE; 5'-nucleotidase / UDP-sugar diphosphatase: FDQ92_12305.
  CDP <=> CMP. ATP + CMP <=> ADP + CDP (R00512, EC 2.7.4.25). Catalysed by CMP/dCMP kinase: FDQ92_08290.
  dUDP <=> dUMP. ATP + dUMP <=> ADP + dUDP (R02098, EC 2.7.4.9). Catalysed by dTMP kinase: tmk.
  dUMP <=> dCMP. dCMP + H2O <=> dUMP + Ammonia (R01663, EC 3.5.4.12). Catalysed by dCMP deaminase: FDQ92_04790.
  L-Lysine <=> (3S)-3,6-Diaminohexanoate (R00461, EC 5.4.3.2). Catalysed by lysine 2,3-aminomutase: FDQ92_04350, FDQ92_09195.
  L-Serine <=> 5,10-Methylenetetrahydromethanopterin. L-Serine + 5,6,7,8-Tetrahydromethanopterin <=> 5,10-Methylenetetrahydromethanopterin + Glycine + H2O (R09099, EC 2.1.2.1). Catalysed by glycine hydroxymethyltransferase: FDQ92_10845.
  N-Acetyl-D-glucosamine <=> N-Acetyl-alpha-D-glucosamine 1-phosphate. N-Acetyl-D-glucosamine + ATP <=> N-Acetyl-alpha-D-glucosamine 1-phosphate + ADP (R08968, EC 2.7.1.162, 2.7.1.-). Catalysed by N-acetylmuramate 1-kinase: FDQ92_12630.
  Chitobiose <=> N-Acetyl-D-glucosamine. Chitobiose + H2O <=> 2 N-Acetyl-D-glucosamine (R00022, EC 3.2.1.52). Catalysed by beta-N-acetylhexosaminidase: FDQ92_12620.
  Protoporphyrin <=> Magnesium protoporphyrin. ATP + Protoporphyrin + Magnesium cation + H2O <=> ADP + Orthophosphate + Magnesium protoporphyrin + 2 H+ (R03877, EC 6.6.1.1). Catalysed by magnesium chelatase subunit D: FDQ92_03495.
  Hydroxyproline <=> L-1-Pyrroline-3-hydroxy-5-carboxylate. Hydroxyproline + NAD+ <=> L-1-Pyrroline-3-hydroxy-5-carboxylate + NADH + H+ (R03291, EC 1.5.1.2). Catalysed by pyrroline-5-carboxylate reductase: proC.
  Hydroxyproline <=> L-1-Pyrroline-3-hydroxy-5-carboxylate. Hydroxyproline + NADP+ <=> L-1-Pyrroline-3-hydroxy-5-carboxylate + NADPH + H+ (R03293, EC 1.5.1.2). Catalysed by pyrroline-5-carboxylate reductase: proC.
  alpha-D-Ribose 1-phosphate <=> D-Ribose 5-phosphate (R01057, EC 5.4.2.2). Catalysed by phosphoglucomutase: FDQ92_06690; phosphomannomutase / phosphoglucomutase: FDQ92_06505.
  UMP <=> UTP. UTP + H2O <=> UMP + Diphosphate (R00662, EC 3.6.1.-). Catalysed by nucleoside triphosphate pyrophosphatase: FDQ92_02010.
  UMP <=> Uridine. UMP + H2O <=> Uridine + Orthophosphate (R00963, EC 3.1.3.5). Catalysed by 5'/3'-nucleotidase: surE; 5'-nucleotidase / UDP-sugar diphosphatase: FDQ92_12305.
  UMP <=> Uracil. UMP + Diphosphate <=> Uracil + 5-Phospho-alpha-D-ribose 1-diphosphate (R00966, EC 2.4.2.9). Catalysed by pyrimidine operon attenuation protein / uracil phosphoribosyltransferase: pyrR (FDQ92_04525).
  Thiamin diphosphate <=> Thiamin triphosphate. Thiamin diphosphate + ADP <=> Thiamin triphosphate + AMP (R11319, EC 2.7.4.3). Catalysed by adenylate kinase: FDQ92_01765.
  Inositol 1-phosphate <=> myo-Inositol. Inositol 1-phosphate + H2O <=> myo-Inositol + Orthophosphate (R01185, EC 3.1.3.25). Catalysed by myo-inositol-1(or 4)-monophosphatase: FDQ92_08310.
  Triacylated phosphatidyl-myo-inositol monomannoside <=> Triacylated phosphatidyl-myo-inositol dimannoside. GDP-D-mannose + Triacylated phosphatidyl-myo-inositol monomannoside <=> GDP + Triacylated phosphatidyl-myo-inositol dimannoside (R12041, EC 2.4.1.346). Catalysed by phosphatidyl-myo-inositol dimannoside synthase: FDQ92_08880, FDQ92_11075.
  Triacylated phosphatidyl-myo-inositol dimannoside <=> Triacylated phosphatidyl-myo-inositol trimannoside. GDP-D-mannose + Triacylated phosphatidyl-myo-inositol dimannoside <=> GDP + Triacylated phosphatidyl-myo-inositol trimannoside (R11994, EC 2.4.1.-). Catalysed by alpha-1,6-mannosyltransferase: FDQ92_05835.
  Phosphatidyl-myo-inositol monomannoside <=> Phosphatidyl-myo-inositol dimannoside. GDP-D-mannose + Phosphatidyl-myo-inositol monomannoside <=> GDP + Phosphatidyl-myo-inositol dimannoside (R12040, EC 2.4.1.346). Catalysed by phosphatidyl-myo-inositol dimannoside synthase: FDQ92_08880, FDQ92_11075.
